guanosine deoxyribonucleotides de novo biosynthesis II in an organism or community that the file does not name
Subsystem of HS (PaulineGHG/aucomana), a genome-scale metabolic model of an organism or community that the file does not name. It holds 4 reactions and 7 genes.

1. ribonucleoside-diphosphate reductase
   GDP + a reduced thioredoxin => dGDP + an oxidized thioredoxin + H2O  (cytosol)
   Genes: (CP000802_1_2364) or (CP000802_1_2802) or (CP000802_1_2365) or (CP000802_1_2801) or (CP000802_1_2920)

2. nucleoside diphosphate kinase
   dGDP + ATP => dGTP + ADP  (cytosol)
   Genes: CP000802_1_2656

3. anaerobic ribonucleoside-triphosphate reductase
   formate + GTP + H+ => dGTP + CO2 + H2O  (cytosol)
   Genes: CP000802_1_4491

4. ribonucleoside-diphosphate reductase
   GDP + a reduced NrdH glutaredoxin-like protein => dGDP + an oxidized NrdH glutaredoxin-like protein + H2O  (cytosol)
   Genes: (CP000802_1_2364) or (CP000802_1_2802) or (CP000802_1_2365) or (CP000802_1_2801) or (CP000802_1_2920)